One subsystem of SRR9221901.asm1 (Gibbons-Lab/2021_microbiome_course_data), a genome-scale metabolic model of an organism or community that the file does not name: 7 reactions.
The model file names no subsystems; reactions are grouped by the subsystem or pathway that their identifiers have in BiGG, VMH, KEGG or MetaCyc, so a group may be only a fragment of its pathway.

1. 4 Aminobenzoate mitochondrial transport via diffusion
   4-Aminobenzoate [cytosol] <-> 4-Aminobenzoate [extracellular space]

2. Release of biotin across the basolatral membrane
   Biotin [cytosol] <-> Biotin [extracellular space]

3. DH23t
   2,3-Dihydroxybenzoate [cytosol] + H+ [cytosol] -> 2,3-dihydroxybenzoate [extracellular space]

4. HAMt
   Hydroxylamine [extracellular space] -> Hydroxylamine [cytosol]

5. IBTOLt
   Isobutanol [cytosol] -> Isobutanol [extracellular space]

6. Transport of (R)-Pantothenate
   (R)-Pantothenate [extracellular space] <-> (R)-Pantothenate [cytosol]

7. Thiamine transprot (passive - red blood cell)
   Thiamin [extracellular space] <-> Thiamin [cytosol]

Subsystem: Transport of unknown mechanism